EMBL GEMs Clostridioides difficile 630: Starch and sucrose metabolism
Organism: Clostridioides difficile 630
4 reactions and 3 genes.
The model file names no subsystems; reactions are grouped by the subsystem or pathway that their identifiers have in BiGG, VMH, KEGG or MetaCyc, so a group may be only a fragment of its pathway.

reaction | equation | compartment | EC | gene rule | PMID
FFSD1r: Beta-fructofuranosidase | H2O + Alpha,alpha'-Trehalose 6-phosphate => D-Fructose + D-Glucose 6-phosphate | cytosol | - | YP_001087338.1 | -
MAL6PG: Maltose 6  phosphate glucosidase | H2O + Maltose 6'-phosphate => D-Glucose 6-phosphate + D-Glucose | cytosol | 3.2.1.122 | YP_001087338.1 | -
MALT: Alpha glucosidase | H2O + Maltose => 2 D-Glucose | cytosol | 3.2.1.20 | YP_001086941.1 | -
MPL: Maltose phosphorylase | Maltose + Phosphate => D-Glucose + Beta D Glucose 1 phosphate | cytosol | 2.4.1.8 | YP_001088701.1 | -

Genes: YP_001087338.1, YP_001086941.1, YP_001088701.1